One subsystem of Escherichia_coli_O157:H7_str._Sakai_Metacyc (JunGeng/Microbiota-D3), a genome-scale metabolic model of Escherichia coli O157:H7 str. Sakai: 4 reactions and 4 genes.

reaction | equation | compartment | EC | gene rule | PMID
dihydroneopterin aldolase;7,8-dihydroneopterin aldolase | 7,8-dihydroneopterin → 6-(hydroxymethyl)-7,8-dihydropterin + glycolaldehyde | system | 4.1.2.25 | folB | -
2-amino-4-hydroxy-6-hydroxymethyldihydropteridine pyrophosphokinase;ATP:2-amino-4-hydroxy-6-hydroxymethyl-7,8-dihydropteridine 6-diphosphotransferase;2-amino-4-hydroxy-6-hydroxymethyldihydropteridine diphosphokinase;6-hydroxymethyl-7,8-dihydropterin pyrophosphokinase | 6-(hydroxymethyl)-7,8-dihydropterin + ATP → AMP + (7,8-dihydropterin-6-yl)methyl diphosphate + H+ | system | 2.7.6.3 | folK | -
GTP cyclohydrolase;GTP cyclohydrolase I | GTP + H2O → 7,8-dihydroneopterin 3'-triphosphate + formate + H+ | system | 3.5.4.16 | folE | -
dihydroneopterin triphosphate pyrophosphohydrolase | 7,8-dihydroneopterin 3'-triphosphate + H2O → 7,8-dihydroneopterin 3'-phosphate + diphosphate + H+ | system | 3.6.1.67 | nudB | -

Genes: folK, nudB, folB, folE

Subsystem: 6-hydroxymethyl-dihydropterin diphosphate biosynthesis I